GCF_900176115_Pa (hariszaf/metabolic_toy_model): Inorganic Ion Transport and Metabolism
Organism: an organism or community that the file does not name
19 reactions and 15 genes.
The model file names no subsystems; reactions are grouped by the subsystem or pathway that their identifiers have in BiGG, VMH, KEGG or MetaCyc, so a group may be only a fragment of its pathway.

1. Cadmium (+2) transport in via permease (no H+) (CD2tpp)
   Cadmium [periplasm] → Cadmium [cytosol]

2. Iron (II) transport in via proton symport (periplasm) (FE2t2pp)
   Fe2+ [periplasm] + H+ [periplasm] → Fe2+ [cytosol] + H+ [cytosol]
   Genes: NZ_FWWR01000017_1_135

3. Hydrogen sulfide oxidation (H2SO)
   Hydrogen sulfide + 2 O2 → 2 H+ + Sulfate  (cytosol)
   Genes: none (spontaneous)

4. Potassium transport in via proton symport (periplasm) (Kt2pp)
   H+ [periplasm] + Potassium [periplasm] → H+ [cytosol] + Potassium [cytosol]
   Genes: NZ_FWWR01000017_1_194 or (NZ_FWWR01000017_1_194 and NZ_FWWR01000017_1_195)

5. Magnesium (+2) transport in via diffusion (MG2tpp)
   Magnesium [periplasm] → Magnesium [cytosol]
   Genes: NZ_FWWR01000009_1_842

6. Magnesium (Mg+2) ABC transporter (ubtake, periplasm) (MG2uabcpp), EC 3.6.3.2
   ATP [cytosol] + H2O [cytosol] + Magnesium [periplasm] → ADP [cytosol] + H+ [cytosol] + Magnesium [cytosol] + Phosphate [cytosol]
   Genes: NZ_FWWR01000009_1_148 or NZ_FWWR01000015_1_5

7. Manganese Mn2 transport via ABC system periplasm (MNabc_1), EC 3.6.3.35
   ATP [cytosol] + H2O [cytosol] + Manganese [periplasm] → ADP [cytosol] + H+ [cytosol] + Manganese [cytosol] + Phosphate [cytosol]
   Genes: NZ_FWWR01000011_1_115

8. Nitrious oxide transport (diffusion) (N2Otpp)
   Nitrous oxide [periplasm] ⇌ Nitrous oxide [cytosol]
   Genes: none (spontaneous)

9. Sodium transport out via proton antiport (cytoplasm to periplasm) (NAt3pp)
   H+ [periplasm] + Sodium [cytosol] → H+ [cytosol] + Sodium [periplasm]
   Genes: NZ_FWWR01000009_1_197

10. Ammonia reversible transport (periplasm) (NH4tpp)
   Ammonium [periplasm] ⇌ Ammonium [cytosol]
   Genes: none (spontaneous)

11. O2 transport via diffusion (periplasm) (O2tpp)
   O2 [periplasm] ⇌ O2 [cytosol]
   Genes: none (spontaneous)

12. Salmochelin S4 Fe III transport via ABC system periplasm (SALCHS4FEabcpp)
   ATP [cytosol] + H2O [cytosol] + Salmochelin-S4-Fe-III [periplasm] → ADP [cytosol] + H+ [cytosol] + Phosphate [cytosol] + Salmochelin-S4-Fe-III [cytosol]
   Genes: NZ_FWWR01000009_1_64

13. Salmochelin S4 Fe III reduction Fe III unloading (SALCHS4FER1)
   FADH2 + 2 Salmochelin-S4-Fe-III → FAD + 2 Fe2+ + 4 H+ + 2 Salmochelin-S4  (cytosol)

14. Salmochelin S4 transport secretion periplasm (SALCHS4tex)
   H+ [periplasm] + Salmochelin-S4 [periplasm] → H+ [cytosol] + Salmochelin-S4 [extracellular space]

15. Zinc (Zn+2) transport via ABC system (periplasm) (ZNabcpp), EC 3.6.3.5
   ATP [cytosol] + H2O [cytosol] + Zinc [periplasm] → ADP [cytosol] + H+ [cytosol] + Phosphate [cytosol] + Zinc [cytosol]
   Genes: NZ_FWWR01000011_1_115

16. Chloride transport out via proton antiport (2:1) (periplasm) (CLt3_2pp)
   2 Chloride [cytosol] + H+ [periplasm] → 2 Chloride [periplasm] + H+ [cytosol]
   Genes: NZ_FWWR01000009_1_1207

17. Chloride ion transport in via diffusion (periplasm) (CLtipp)
   Chloride [periplasm] → Chloride [cytosol]

18. Nickle (Ni+2) transport out via proton antiport (periplasm) (NI2t3pp)
   H+ [periplasm] + Nickel [cytosol] → H+ [cytosol] + Nickel [periplasm]

19. Nickel transport via ABC system (uptake, periplasm) (NI2uabcpp), EC 3.6.3.24
   ATP [cytosol] + H2O [cytosol] + Nickel [periplasm] → ADP [cytosol] + H+ [cytosol] + Nickel [cytosol] + Phosphate [cytosol]
   Genes: NZ_FWWR01000009_1_1049 and NZ_FWWR01000009_1_1053 and NZ_FWWR01000009_1_1375 and NZ_FWWR01000009_1_1377 and NZ_FWWR01000009_1_1378